One subsystem of RECON4_modified (SysBioChalmers/EnzymeConstrained_humanModels), a genome-scale metabolic model of an organism or community that the file does not name: 44 reactions and 57 genes.

1. HMR_4239, EC 1.2.4.2
   2-oxoadipate + CoA + NAD+ => CO2 + glutaryl-CoA + H+ + NADH  (mitochondria)
   Genes: DLSTP1 or DLD or OGDH or PDHX or DLST or DHTKD1 or OGDHL

2. Acyl Coenzyme A Dehydrogenase for Glutaryl Coenzyme A, Forming Trans-Delta-2-Glutaryl Coenzyme A
   FAD + glutaryl-CoA => FADH2 + Trans-Delta-2-Glutaryl Coenzyme A  (mitochondria)
   Evidence: PMID 16573641, 18348873, 16111821

3. Acyl Coenzyme A Dehydrogenase for Glutaryl Coenzyme A, Forming 3-Hydroxy-Glutaryl Coenzyme A
   H2O + Trans-Delta-2-Glutaryl Coenzyme A => 3-Hydroxy-Glutaryl Coenzyme A  (mitochondria)
   Evidence: PMID 16573641, 18348873, 16111821

4. Formation of 3-Hydroxy-Glutarate
   H2O + 3-Hydroxy-Glutaryl Coenzyme A => CoA + H+ + 3-Hydroxy-Glutarate  (mitochondria)
   Evidence: PMID 16573641, 18348873, 16111821

5. Formation of Glutaconyl Coenzyme A
   FAD + glutaryl-CoA => FADH2 + Glutaconyl Coenzyme A  (mitochondria)
   Evidence: PMID 16573641, 18348873, 16111821, 15922108

6. Formation of Glutaconic Acid
   H2O + Glutaconyl Coenzyme A => CoA + H+ + Glutaconate  (mitochondria)
   Evidence: PMID 16573641, 18348873, 16111821, 15922108

7. HMR_4596, EC 2.6.1.39
   2-oxoadipate + glutamate <=> AKG + L-2-aminoadipate  (cytosol)
   Genes: AADAT

8. HMR_6979, EC 1.14.11.8
   AKG + N6,N6,N6-trimethyl-L-lysine + O2 => 3-hydroxy-N6,N6,N6-trimethyl-L-lysine + CO2 + succinate  (cytosol)
   Genes: TMLHE

9. HMR_6980, EC 2.1.2.1
   3-hydroxy-N6,N6,N6-trimethyl-L-lysine + H+ => 4-trimethylammoniobutanal + glycine  (cytosol)
   Genes: SHMT2

10. HMR_6981, EC 1.2.1.47
   4-trimethylammoniobutanal + H2O + NAD+ => gamma-butyrobetaine + 2 H+ + NADH  (cytosol)
   Genes: ALDH9A1

11. HMR_6982, EC 1.4.11.1
   AKG + gamma-butyrobetaine + O2 => CO2 + L-carnitine + succinate  (cytosol)
   Genes: BBOX1

12. HMR_6983, EC 1.14.11.4
   L-lysine + AKG + 2 H+ + O2 => CO2 + H2O + procollagen-5-hydroxy-L-lysine + succinate  (cytosol)
   Genes: PLOD1 or PLOD3 or PLOD2 or CERCAM

13. HMR_6984, EC 2.4.1.50
   procollagen-5-hydroxy-L-lysine + UDP-galactose => 5-(D-galactosyloxy)-L-lysine-procollagen + UDP  (cytosol)
   Genes: PLOD3 or COLGALT1 or COLGALT2

14. HMR_6985, EC 2.4.1.66
   5-(D-galactosyloxy)-L-lysine-procollagen + UDP-glucose => 1,2-D-glucosyl-5-D-(galactosyloxy)-L-lysine-procollagen + UDP  (cytosol)
   Genes: PLOD3

15. L-2-Aminoadipate Shuttle (Cytosol/Mitochondria)
   AKG [mitochondria] + L-2-aminoadipate [cytosol] => AKG [cytosol] + L-2-aminoadipate [mitochondria]
   Genes: SLC25A21
   Evidence: PMID 11083877

16. HMR_4597, EC 2.6.1.39
   2-oxoadipate + glutamate <=> AKG + L-2-aminoadipate  (mitochondria)
   Genes: AADAT

17. HMR_4288, EC 1.5.1.8
   AKG + H+ + lysine + NADPH => H2O + NADP+ + saccharopine  (mitochondria)
   Genes: AASS

18. HMR_4667, EC 1.5.1.9
   H2O + NAD+ + saccharopine => 2-aminoadipate 6-semialdehyde + glutamate + H+ + NADH  (mitochondria)
   Genes: AASS or SCCPDH

19. HMR_4739, EC 1.2.1.31
   2-aminoadipate 6-semialdehyde + H2O + NAD+ => H+ + L-2-aminoadipate + NADH  (mitochondria)
   Genes: ALDH7A1

20. HMR_4668, EC 1.5.1.10
   H2O + NADP+ + saccharopine => 2-aminoadipate 6-semialdehyde + glutamate + H+ + NADPH  (mitochondria)
   Genes: AASS

21. HMR_4599, EC 1.2.4.2
   2-oxoadipate + lipoamide => CO2 + S-glutaryldihydrolipoamide  (mitochondria)
   Genes: OGDH or DHTKD1 or OGDHL

22. HMR_6415, EC 2.3.1.61
   CoA + S-glutaryldihydrolipoamide => dihydrolipoamide + glutaryl-CoA  (mitochondria)
   Genes: DLSTP1 or DLST

23. HMR_4740, EC 1.14.17.1
   1-piperideine-6-carboxylate + H2O <=> 2-aminoadipate 6-semialdehyde  (cytosol)
   Genes: MOXD1 or DBH

24. HMR_4737, EC 1.2.1.31
   2-aminoadipate 6-semialdehyde + H2O + NAD+ => H+ + L-2-aminoadipate + NADH  (cytosol)
   Genes: ALDH7A1

25. HMR_8017
   H2O + lysine + O2 => 6-amino-2-oxohexanoate + H2O2 + NH3  (peroxisome)

26. HMR_8018
   6-amino-2-oxohexanoate => delta1-piperideine-2-carboxylate + H2O  (peroxisome)

27. HMR_8019
   delta1-piperideine-2-carboxylate + H+ + NADH => L-pipecolate + NAD+  (peroxisome)

28. HMR_8021, EC 1.5.3.1, 1.5.3.7
   L-pipecolate + O2 => 1-piperideine-6-carboxylate + H2O2  (peroxisome)
   Genes: PIPOX

29. HMR_8025, EC 2.1.1.43
   L-lysine + SAM => histone-N6-methyl-L-lysine + SAH  (nucleus)
   Genes: KMT2E or KMT2C or SETD1A or SUV39H1 or DOT1L or ENSG00000105663 or EZH2 or EZH1 or NSD2 or KMT5B or ASH1L or KMT2A or KMT5C or SETDB2 or SETD1B or SETDB1 or SETD7 or NSD3 or SUV39H2 or NSD1 or KMT2D or SETMAR or EHMT1 or SETD2 or KMT5A or EHMT2 or EHMT2

30. HMR_4241, EC 2.1.1.43
   histone-N6-methyl-L-lysine + SAH <=> histone-L-lysine + SAM  (nucleus)
   Genes: KMT2E or KMT2C or SETD1A or SUV39H1 or DOT1L or ENSG00000105663 or EZH2 or EZH1 or NSD2 or KMT5B or ASH1L or KMT2A or KMT5C or SETDB2 or SETD1B or SETDB1 or SETD7 or NSD3 or SUV39H2 or NSD1 or KMT2D or SETMAR or EHMT1 or SETD2 or KMT5A or SMYD3 or EHMT2

31. HMR_8026, EC 2.1.1.43
   histone-N6-methyl-L-lysine + SAM => N6,N6-dimethyl-L-lysine + SAH  (nucleus)
   Genes: KMT2E or KMT2C or SETD1A or SUV39H1 or DOT1L or ENSG00000105663 or EZH2 or EZH1 or NSD2 or KMT5B or ASH1L or KMT2A or KMT5C or SETDB2 or SETD1B or SETDB1 or SETD7 or NSD3 or SUV39H2 or NSD1 or KMT2D or SETMAR or EHMT1 or SETD2 or KMT5A or EHMT2 or EHMT2

32. HMR_8027, EC 2.1.1.43
   N6,N6-dimethyl-L-lysine + SAM => N6,N6,N6-trimethyl-L-lysine + SAH  (nucleus)
   Genes: KMT2E or KMT2C or SETD1A or SUV39H1 or DOT1L or ENSG00000105663 or EZH2 or EZH1 or NSD2 or KMT5B or ASH1L or KMT2A or KMT5C or SETDB2 or SETD1B or SETDB1 or SETD7 or NSD3 or SUV39H2 or NSD1 or KMT2D or SETMAR or EHMT1 or SETD2 or KMT5A or EHMT2 or EHMT2

33. HMR_8029, EC 3.4.21.89, 3.4.-.-
   N6,N6,N6-trimethyl-L-lysine + H2O => H+ + N6,N6,N6-trimethyl-L-lysine + peptide sans lysine  (endoplasmic reticulum)
   Genes: SPCS1 or SPCS2 or SPCS3 or SEC11A or SEC11C

34. Glycine Hydroxymethyltransferase, Mitochondrial, EC 2.1.2.1
   H+ + 3-hydroxy-N6,N6,N6-trimethyl-L-lysine => glycine + 4-trimethylammoniobutanal  (mitochondria)
   Genes: SHMT2
   Evidence: PMID 627563

35. Hydroxylation of 2-Oxoadipate, EC 1.1.1.172
   2-oxoadipate + H+ + NADH <=> NAD+ + 2-Hydroxyadipic Acid  (cytosol)
   Evidence: PMID 21962087

36. Hydrolysis of Acetyl-Lysine, EC 3.5.1.17
   H2O + Acetyl-L-Lysine <=> acetate + lysine  (cytosol)
   Evidence: PMID 21962087

37. HMR_6974
   lysine => L-lysine + H2O  (cytosol)

38. HMR 6975, EC 2.1.1.43
   L-lysine + SAM => N6-methyl-L-lysine + SAH  (cytosol)
   Genes: KMT2E or KMT2C or SETD1A or SUV39H1 or DOT1L or ENSG00000105663 or NSD2 or KMT5B or ASH1L or KMT2A or KMT5C or SETDB2 or SETD1B or SETDB1 or SETD7 or NSD3 or SUV39H2 or NSD1 or KMT2D or SETMAR or EHMT1 or SETD2 or KMT5A or SMYD3 or EHMT2

39. S-Adenosyl-L-Methionine:Cytochrome-C-L-Lysine N6-Methyltransferase, EC 2.1.1.43
   N6-methyl-L-lysine + SAM => N6,N6-dimethyl-L-lysine + SAH  (cytosol)
   Genes: KMT2E or KMT2C or SETD1A or SUV39H1 or DOT1L or ENSG00000105663 or NSD2 or KMT5B or ASH1L or KMT2A or KMT5C or SETDB2 or SETD1B or SETDB1 or SETD7 or NSD3 or SUV39H2 or NSD1 or KMT2D or SETMAR or EHMT1 or SETD2 or KMT5A or SMYD3 or EHMT2

40. S-Adenosyl-L-Methionine:Cytochrome-C-L-Lysine N6-Methyltransferase, EC 2.1.1.43
   N6,N6-dimethyl-L-lysine + H+ + SAM => N6,N6,N6-trimethyl-L-lysine + SAH  (cytosol)
   Genes: KMT2E or KMT2C or SETD1A or SUV39H1 or DOT1L or ENSG00000105663 or NSD2 or KMT5B or ASH1L or KMT2A or KMT5C or SETDB2 or SETD1B or SETDB1 or SETD7 or NSD3 or SUV39H2 or NSD1 or KMT2D or SETMAR or EHMT1 or SETD2 or KMT5A or SMYD3 or EHMT2

41. Signal Peptidase I, EC 3.4.21.89, 3.4.-.-
   N6,N6,N6-trimethyl-L-lysine + H2O => 2 H+ + N6,N6,N6-trimethyl-L-lysine  (cytosol)
   Genes: SPCS1 or SPCS2 or SPCS3 or SEC11A or SEC11C

42. Virtual ReactionPotential Definition, EC 3.5.4.15
   lysine => procollagen-L-lysine  (cytosol)
   Evidence: PMID 10348987, 14725335

43. Formation of Homocitrulline, EC 2.1.3.8
   carbamoyl-phosphate + lysine <=> H+ + Pi + Homocitrulline  (cytosol)
   Evidence: PMID 21962087

44. Acetylation of Lysine
   acetyl-CoA + lysine => CoA + H+ + Acetyl-L-Lysine  (mitochondria)
   Evidence: PMID 21962087

Genes: DLSTP1, DLD, OGDH, PDHX, DLST, DHTKD1, OGDHL, KMT2E, KMT2C, SETD1A, SUV39H1, DOT1L, ENSG00000105663, EZH2, EZH1, NSD2, KMT5B, ASH1L, KMT2A, KMT5C, SETDB2, SETD1B, SETDB1, SETD7, NSD3, SUV39H2, NSD1, KMT2D, SETMAR, EHMT1, SETD2, KMT5A, SMYD3, EHMT2, AASS, AADAT, SCCPDH, ALDH7A1, MOXD1, DBH, SPCS1, SPCS2, SPCS3, SEC11A, SEC11C, TMLHE, SHMT2, ALDH9A1, BBOX1, PLOD1, PLOD3, PLOD2, CERCAM, COLGALT1, COLGALT2, PIPOX, SLC25A21

Subsystem: Lysine metabolism